Organism: Escherichia coli DORA_B_14
Category: Metabolite Pathway / Metabolic

## Description
Phospholipids are membrane components in E. coli. The major phospholipids of E. coli are phosphatidylethanolamine, phosphatidylglycerol, and cardiolipin. All phospholipids contain sn-glycerol-3-phosphate esterified with fatty acids at the sn-1 and sn-2 positions. The reaction starts from a glycerone phosphate (dihydroxyacetone phosphate) produced in glycolysis. The glycerone phosphate is transformed into an sn-glycerol 3-phosphate (glycerol 3 phosphate) by NADPH-driven glycerol-3-phosphate dehydrogenase. sn-Glycerol 3-phosphate is transformed to a 1-acyl-sn-glycerol 3-phosphate (lysophosphatidic acid). This can be achieved by an sn-glycerol-3-phosphate acyltransferase that interacts either with a long-chain acyl-CoA or with an acyl-[acp]. The 1-acyl-sn-glycerol 3-phosphate is transformed into a 1,2-diacyl-sn-glycerol 3-phosphate (phosphatidic acid) through a 1-acylglycerol-3-phosphate O-acyltransferase. This compound is then converted into a CPD-diacylglycerol through a CTP phosphatidate cytididyltransferase. CPD-diacylglycerol can be transformed either into an L-1-phosphatidylserine or an L-1-phosphatidylglycerol-phosphate through a phosphatidylserine synthase or a phosphatidylglycerophosphate synthase, respectively. The L-1-phosphatidylserine transforms into L-1-phosphatidylethanolamine through a phosphatidylserine decarboxylase. On the other hand, L-1-phosphatidylglycerol-phosphate gets transformed into an L-1-phosphatidyl-glycerol through a phosphatidylglycerophosphatase. These 2 products combine to produce a cardiolipin and an ethanolamine. The L-1 phosphatidyl-glycerol can also interact with cardiolipin synthase resulting in a glycerol and a cardiolipin.

## References
PMID 8041620, PMID 9278503, PMID 16738553, PMID 10074094, PMID 6251087, PMID 6997313, PMID 1557036, PMID 2995358, PMID 2002065, PMID 9205837, PMID 3042771, PMID 7610040, PMID 3003065, PMID 8195097, PMID 9097040, PMID 2846511, PMID 8940025

Pathway: Cardiolipin Biosynthesis CL(14:0/14:0(3-OH)/14:0/14:0(3-OH)) (SMP0671627)